Gut microbiome atlas model msp_1356: genome-scale metabolic model of Anaeromassilibacillus sp. An250 (metagenomic species pangenome msp_1356)
An automatically built model of a metagenomic species pangenome from the Human Gut Microbiome Atlas. It has no gene rules.

The model has 1008 reactions, 1068 metabolites and 0 genes. Metabolites by compartment: cytosol 937, boundary 130, extracellularC 1.
The model file names no subsystems; reactions are grouped by the subsystem or pathway that their identifiers have in BiGG, VMH, KEGG or MetaCyc, so a group may be only a fragment of its pathway.

Subsystems (reactions, genes):
- Reactions with no subsystem: 250, 0
- Transport: 141, 0
- Exchange and demand reactions: 121, 0
- Purine metabolism: 39, 0
- Glycolysis / Gluconeogenesis: 18, 0
- Cysteine and methionine metabolism: 18, 0
- Pyrimidine metabolism: 17, 0
- Galactose metabolism: 17, 0
- Phenylalanine, tyrosine and tryptophan biosynthesis: 17, 0
- Aminoacyl-tRNA biosynthesis: 16, 0
- Glycine, serine and threonine metabolism: 14, 0
- Lysine biosynthesis: 14, 0
- Amino sugar and nucleotide sugar metabolism: 13, 0
- Starch and sucrose metabolism: 12, 0
- Arginine and proline metabolism: 11, 0
- Fatty acid biosynthesis: 11, 0
- Terpenoid backbone biosynthesis: 11, 0
- Pantothenate and CoA biosynthesis: 10, 0
- Alanine, aspartate and glutamate metabolism: 10, 0
- Valine, leucine and isoleucine biosynthesis: 10, 0
- Pentose phosphate pathway: 9, 0
- Porphyrin and chlorophyll metabolism: 8, 0
- Pyruvate metabolism: 8, 0
- Peptidoglycan biosynthesis: 8, 0
- Drug metabolism - other enzymes: 8, 0
- Nicotinate and nicotinamide metabolism: 7, 0
- Pentose and glucuronate interconversions: 7, 0
- One carbon pool by folate: 7, 0
- Glycerolipid metabolism: 7, 0
- Phenylalanine metabolism: 6, 0
- Glutathione metabolism: 6, 0
- Propanoate metabolism: 6, 0
- Histidine metabolism: 6, 0
- Butanoate metabolism: 6, 0
- Sphingolipid metabolism: 6, 0
- Fatty Acid Degradation: 5, 0
- Citrate cycle (TCA cycle): 5, 0
- Thiamine metabolism: 5, 0
- Glycerophospholipid metabolism: 5, 0
- Fructose and mannose metabolism: 5, 0
- Valine, leucine and isoleucine degradation: 5, 0
- Chloroalkane and chloroalkene degradation: 5, 0
- Riboflavin metabolism: 4, 0
- Vitamin B6 metabolism: 4, 0
- Primary bile acid biosynthesis: 4, 0
- Taurine and hypotaurine metabolism: 3, 0
- D-Glutamine and D-glutamate metabolism: 3, 0
- Lysine degradation: 3, 0
- Glyoxylate and dicarboxylate metabolism: 3, 0
- Methane metabolism: 3, 0
- Tryptophan metabolism: 3, 0
- Tyrosine metabolism: 3, 0
- Lipopolysaccharide biosynthesis: 3, 0
- Nitrotoluene degradation: 3, 0
- Streptomycin biosynthesis: 2, 0
- D-Alanine metabolism: 2, 0
- Synthesis and degradation of ketone bodies: 2, 0
- Sulfur metabolism: 2, 0
- Phosphonate and phosphinate metabolism: 2, 0
- Folate biosynthesis: 2, 0
- Carbon fixation in photosynthetic organisms: 2, 0
- Biotin metabolism: 2, 0
- Nitrogen metabolism: 2, 0
- Cyanoamino acid metabolism: 2, 0
- Steroid biosynthesis: 2, 0
- Butirosin and neomycin biosynthesis: 2, 0
- Naphthalene degradation: 2, 0
- superoxide radicals degradation: 1, 0
- S-methyl-5-thio-alpha-D-ribose 1-phosphate degradation II: 1, 0
- Ubiquinone and other terpenoid-quinone biosynthesis: 1, 0
- beta-Alanine metabolism: 1, 0
- glycerol degradation V: 1, 0
- Fatty acid elongation: 1, 0
- sedoheptulose bisphosphate bypass: 1, 0
- Benzoate degradation: 1, 0
- L-lysine biosynthesis I: 1, 0
- glycocholate metabolism (bacteria): 1, 0
- Ascorbate and aldarate metabolism: 1, 0
- Furfural degradation: 1, 0
- D-Arginine and D-ornithine metabolism: 1, 0
- lactose degradation II: 1, 0
- Phenylpropanoid biosynthesis: 1, 0
- Styrene degradation: 1, 0
- acetyl-CoA fermentation to butanoate II: 1, 0
- Limonene and pinene degradation: 1, 0
- Biosynthesis of ansamycins: 1, 0
- Metabolism of xenobiotics by cytochrome P450: 1, 0
- glycine betaine biosynthesis IV (from glycine): 1, 0
- long-chain fatty acid activation: 1, 0
- Glycosphingolipid biosynthesis - ganglio series: 1, 0
- Penicillin and cephalosporin biosynthesis: 1, 0
- UREA CYCLE: 1, 0
- vancomycin resistance I: 1, 0
- Biosynthesis of unsaturated fatty acids: 1, 0
- superpathway of branched chain amino acid biosynthesis: 1, 0
- spermine and spermidine degradation I: 1, 0
- Flavone and flavonol biosynthesis: 1, 0
- Drug metabolism - cytochrome P450: 1, 0
- ATP biosynthesis: 1, 0
- L-leucine degradation I: 1, 0

Biomass reaction Biomass_Bacteria: 54.613 H2O + 59.98 ATP + 0.001787 NAD + 4.5e-05 NADH + 0.000335 NADPH + 0.000112 NADP + 0.000168 CoA + 0.01128 NH3 + 0.000223 FAD + 0.000223 Pyridoxal phosphate + 0.000223 S-Adenosyl-L-methionine + 0.000279 Acetyl-CoA + 0.2557 L-Glutamate + 0.000223 Heme + 0.003008 Mn2+ + 0.5953 Glycine + 0.003008 Zn2+ + 0.4991 L-Alanine + 0.2091 GTP + 0.3334 L-Lysine + 0.2342 L-Aspartate + 0.000223 GSH + 0.00376 Sulfate + 0.2874 L-Arginine + 0.1298 CTP + 0.2557 L-Glutamine + 0.2097 L-Serine + 0.000223 TPP + 0.003008 Cu2+ + 0.1493 L-Methionine + 0.1401 UTP + 0.004512 Ca2+ + 0.05523 L-Tryptophan + 0.18 L-Phenylalanine + 0.134 L-Tyrosine + 3.1e-05 Malonyl-CoA + 9.8e-05 Succinyl-CoA + 0.08899 L-Cysteine + 0.000223 Tetrahydrofolate + 0.004512 Cl- + 0.4378 L-Leucine + 0.02481 dATP + 0.03327 Putrescine + 0.0921 L-Histidine + 0.000223 5-10-Methylenetetrahydrofolate + 0.2148 L-Proline + 0.2342 L-Asparagine + 0.003008 Co2+ + 0.4119 L-Valine + 0.2465 L-Threonine + 0.000223 10-Formyltetrahydrofolate + 0.000223 Chorismate + 0.000223 Riboflavin + 0.02561 dGTP + 0.007519 Mg + 0.006744 Spermidine + 0.2823 L-Isoleucine + 0.000223 5-Methyltetrahydrofolate + 0.02561 dCTP + 0.02481 TTP + 0.000223 Siroheme + 5.5e-05 Bactoprenyl diphosphate + 0.006767 Fe2+ + 0.006767 fe3 + 0.001345 two linked disacharide tripeptide murein units (uncrosslinked, middle of chain) + 0.000605 two disacharide linked murein units, tripeptide crosslinked tetrapeptide (A2pm->D-ala) (middle of chain) + 0.005381 two linked disacharide tetrapeptide murein units (uncrosslinked, middle of chain) + 0.005448 two disacharide linked murein units, tetrapeptide corsslinked tetrapeptide (A2pm->D-ala) (middle of chain) + 0.000673 three disacharide linked murein units (tetrapeptide crosslinked tetrapeptide (A2pm->D-ala) & tetrapeptide corsslinked tetrapeptide (A2pm->D-ala)) (middle of chain) => 59.81 ADP + 58.8062 Phosphate + 0.7498 PPi + 59.81 H+ + Biomass